Tyrosine metabolism in an organism or community that the file does not name
Subsystem of iAN840m (opencobra/cobratoolbox), a genome-scale metabolic model of an organism or community that the file does not name. It holds 16 reactions and 10 genes.

reaction | equation | compartment | EC | gene rule | PMID
5 Carboxymethyl 2 hydroxymuconate delta2,delta4 2 oxo,delta3 isomerase | 5 Carboxymethyl 2 hydroxymuconate <=> 5 Carboxy 2 oxohept 3 enedioate; | cytosol | 5.3.3.10 | hpaF | -
tyrosine_decarboxylase | L Tyrosine => CO2_CO2 + Tyramine_C8H11NO | cytosol | 4.1.1.28 | dcd1 | -
Carboxy_lyases | Homogentisate_C8H7O4 + Nicotinamide adenine dinucleotide phosphate reduced + O2_O2 => CO2_CO2 + Gentisate aldehyde + H2O_H2O + Nicotinamide adenine dinucleotide phosphate | cytosol | 4.1.1.- | (mhpD2) or (ysuJ) | -
4 hydroxyphenylacetate,NADH:oxygen oxidoreductase (3 hydroxylating) | 4 Hydroxyphenylacetate + H_H + Nicotinamide adenine dinucleotide reduced + O2_O2 <=> 3 4 Dihydroxyphenyl acetate + H2O_H2O + Nicotinamide adenine dinucleotide | cytosol | 1.14.13.3 | hpaB | -
3 hydroxyphenylacetate,NADH:oxygen oxidoreductase (3 hydroxylating) | 3 Hydroxyphenylacetate + H_H + Nicotinamide adenine dinucleotide reduced + O2_O2 <=> 3 4 Dihydroxyphenyl acetate + H2O_H2O + Nicotinamide adenine dinucleotide | cytosol | 1.14.13.3 | hpaB | -
3,4 Dihydroxyphenylacetate:oxygen 2,3 oxidoreductase (decyclizing) | 3 4 Dihydroxyphenyl acetate + O2_O2 => H_H + 2 Hydroxy 5 carboxymethylmuconate semialdehyde | cytosol | 1.13.11.15 | hpaD | -
dopaquinone_oxidation | Dopaquinone_C9H9NO4 + H_H + Nicotinamide adenine dinucleotide => Leucodopachrome_C9H9NO4 + Nicotinamide adenine dinucleotide reduced | cytosol | - | - | -
dopaquinone_oxidation | Dopaquinone_C9H9NO4 + Leucodopachrome_C9H9NO4 => 3 Hydroxy L tyrosine + L Dopachrome; | cytosol | - | - | -
3 Hydroxy L tyrosine carboxy lyase | 3 Hydroxy L tyrosine + H_H => CO2_CO2 + Dopamine_C8H12NO2 | cytosol | 4.1.1.28 | dcd1 | -
L Dopachrome:oxygen oxidoreductase | L Dopachrome; => CO2_CO2 + 5 6 Dihydroxyindole | cytosol | 4.1.1.- | (mhpD2) or (ysuJ) | -
Carboxy_lyases | Leucodopachrome_C9H9NO4 => CO2_CO2 + 5 6 Dihydroxyindole + 2 H_H | cytosol | 4.1.1.- | (mhpD2) or (ysuJ) | -
3,4 Dihydroxyphenylethyleneglycol:NAD+ oxidoreductase | 3 4 Dihydroxymandelaldehyde + H_H + Nicotinamide adenine dinucleotide reduced <=> 3 4 Dihydroxyphenylethyleneglycol + Nicotinamide adenine dinucleotide | cytosol | 1.1.1.1 | (adhC) or (adhE) | -
2 oxo hept 3 ene 1,7 dioate hydratase | 2 Oxohept 3 enedioate + H2O_H2O => 2 4 Dihydroxyhept 2 enedioate | cytosol | 4.2.1.- | hpaH | -
2,4 dihydroxyhept 2 ene 1,7 dioic acid aldolase | 2 4 Dihydroxyhept 2 enedioate => Pyruvate_C3H3O3 + Succinic semialdehyde | cytosol | 4.1.2.- | hpaI | -
2 oxo hept 3 ene 1,7 dioate hydratase | H2O_H2O + 2 Hydroxyhepta 2 4 dienedioate => 2 4 Dihydroxyhept 2 enedioate | cytosol | 4.2.1.- | hpaH | -
Isomerases | 2 Hydroxyhepta 2 4 dienedioate <=> 2 Oxohept 3 enedioate | cytosol | 5.3.3.- | mhpD2 | -